KBase model GCF_000023285.1, a genome-scale metabolic model of Capnocytophaga ochracea DSM 7271: subsystems with one or two reactions
The model file names no subsystems; reactions are grouped by the subsystem or pathway that their identifiers have in BiGG, VMH, KEGG or MetaCyc, so a group may be only a fragment of its pathway.

Biosynthesis of siderophore group nonribosomal peptides
- H2O + Isochorismate => Pyruvate + 2,3-Dihydroxy-2,3-dihydrobenzoate in the cytosol. Isochorismate pyruvate-hydrolase (EC 3.3.2.1), encoded by COCH_RS06390.

Cysteine Metabolism
- H2O + ATP + GTP + Sulfate <=> Phosphate + PPi + GDP + H+ + APS in the cytosol. Sulfate adenyltransferase, encoded by cysD [COCH_RS04045] and COCH_RS07480.
- H2S2O3 + O-Acetyl-L-serine + trdrd => Acetate + H+ + Sulfite + L-Cysteine + trdox in the cytosol. O3-acetyl-L-serine:thiosulfate 2-amino-2-carboxyethyltransferase (reducing, L-cysteine-forming) (EC 2.5.1.47, 2.5.1.49), encoded by cysK [COCH_RS09165].

S-adenosyl-L-methionine cycle I
- S-Ribosylhomocysteine => Homocysteine + 4-5-dihydroxy-2-3-pentanedione in the cytosol. S-ribosylhomocysteine lyase (EC 4.4.1.21), encoded by COCH_RS06115.

Alternate Carbon Metabolism
- H2O + LACT <=> D-Glucose + Galactose in the cytosol. Lactose galactohydrolase (EC 3.2.1.108, 3.2.1.23), encoded by COCH_RS09090 and COCH_RS03000 and COCH_RS00990 and COCH_RS05075 and COCH_RS05085 and galA [COCH_RS05110].
- 2 H+ + UMP + N-Acetyl-D-glucosamine1-phosphate => H2O + UDP-N-acetylglucosamine in the cytosol. UDP-N-acetyl-D-glucosamine pyrophosphohydrolase (periplasm) (EC 3.6.1.45), no gene assigned.

superpathway of (Kdo)2-lipid A biosynthesis
- D-Arabinose5-phosphate <=> D-Ribulose5-phosphate in the cytosol. D-arabinose-5-phosphate aldose-ketose-isomerase (EC 5.3.1.13), encoded by COCH_RS08395.

Methionine Metabolism
- L-Serine + Homocysteine <=> H2O + Cystathionine in the cytosol. L-Serine hydro-lyase (adding homocysteine) (EC 4.2.1.22), encoded by COCH_RS09200.

Taurine and hypotaurine metabolism
- ATP + Acetate <=> ADP + Acetylphosphate in the cytosol. ATP:acetate phosphotransferase (EC 2.7.2.1, 2.7.2.15), encoded by COCH_RS09425.
- Phosphate + Acetyl-CoA <=> CoA + Acetylphosphate in the cytosol. acetyl-CoA:phosphate acetyltransferase (EC 2.3.1.8), encoded by pta [COCH_RS09430].

Transport, Vacuolar
- H2O [cytosol] => H2O [extracellular space]. H2Ot5, no gene assigned.

Purine and Pyrimidine Biosynthesis
- S-Dihydroorotate + Menaquinone 8 => Orotate + Menaquinol 8 in the cytosol. dihydroorotic acid (menaquinone-8) (EC 1.3.3.1), encoded by COCH_RS10950.

Inorganic Ion Transport and Metabolism
- H2O [cytosol] + ATP [cytosol] + Fe2+ [extracellular space] => ADP [cytosol] + Phosphate [cytosol] + H+ [cytosol] + Fe2+ [cytosol]. iron (II) transport via ABC system, encoded by feoB [COCH_RS03855] and feoB [COCH_RS05420].
- H2O [cytosol] + ATP [cytosol] + fe3 [extracellular space] => ADP [cytosol] + Phosphate [cytosol] + H+ [cytosol] + fe3 [cytosol]. ATP phosphohydrolase (ferric-ion-transporting) (EC 3.6.3.30, 7.2.2.e), no gene assigned.

Transport, Outer Membrane Porin
- Nicotinamide ribonucleotide [extracellular space] <=> Nicotinamide ribonucleotide [cytosol]. NMN permease, encoded by pnuC [COCH_RS05480].
- K+ [extracellular space] <=> K+ [cytosol]. Potassium uptake (EC 1.A.1.-.-), encoded by COCH_RS00075.

Carbon fixation in photosynthetic organisms
- Sedoheptulose 1,7-bisphosphate <=> Glycerone-phosphate + D-Erythrose4-phosphate in the cytosol. Sedoheptulose 1,7-bisphosphate D-glyceraldehyde-3-phosphate-lyase (EC 4.1.2.-, 4.1.2.13), encoded by fbaA [COCH_RS00565] or COCH_RS05465.
- D-fructose-6-phosphate + Glyceraldehyde3-phosphate <=> D-Xylulose5-phosphate + D-Erythrose4-phosphate in the cytosol. D-Fructose 6-phosphate:D-glyceraldehyde-3-phosphate glycolaldehyde transferase (EC 2.2.1.1), encoded by COCH_RS10215 or COCH_RS07945.

Transport, periplasmatic
- H+ [extracellular space] + Uridine [extracellular space] <=> H+ [cytosol] + Uridine [cytosol]. Uridine permease, encoded by COCH_RS05975.

superoxide radicals degradation
- 2 H+ + 2 O2- => O2 + H2O2 in the cytosol. Superoxide:superoxide oxidoreductase (EC 1.15.1.1), encoded by COCH_RS02215.

superpathway of chorismate metabolism
- H2O + GTP => Formate + H+ + 7,8-Dihydroneopterin 3'-triphosphate in the cytosol. GTP 7,8-8,9-dihydrolase (EC 3.5.4.16), encoded by folE [COCH_RS00295].
- 1-4-Dihydroxy-2-naphthoate + Farnesylfarnesylgeraniol => CO2 + PPi + 2-Demethylmenaquinol 8 in the cytosol. 1,4-dihydroxy-2-naphthoate octaprenyltransferase (EC 2.5.1.74), no gene assigned.

Lysine degradation
- 2-Oxo-6-aminocaproate => H2O + H+ + delta1-Piperideine-2-carboxylate in the cytosol. 6-Amino-2-oxohexanoate cyclation, no gene assigned.
- NADH + H+ + Crotonyl-CoA => NAD + Butyryl-CoA in the cytosol. Butanoyl-CoA:(acceptor) 2,3-oxidoreductase (EC 1.3.1.44, 1.3.8.1), encoded by COCH_RS03690.

Citric Acid Cycle
- Fumarate + Menaquinol 8 <=> Succinate + Menaquinone 8 in the cytosol. fumarate reductase (EC 1.3.99.1), encoded by COCH_RS01230 or (COCH_RS01230 and COCH_RS01225).
- Fumarate + 2-Demethylmenaquinol 8 <=> Succinate + 2-Demethylmenaquinone 8 in the cytosol. fumarate reductase (EC 1.3.99.1), encoded by COCH_RS01230 or (COCH_RS01230 and COCH_RS01225).

rubber biosynthesis
- Isopentenyldiphosphate + Farnesyldiphosphate => PPi + H+ + trans,trans,cis-Geranylgeranyl diphosphate in the cytosol. Farnesyl diphosphate:Isopentenyl diphosphate farnesyl cistransferase (EC 2.5.1.-), encoded by COCH_RS06795.

Propanoate metabolism
- Phosphate + Propionyl-CoA <=> CoA + Propionyl phosphate in the cytosol. propanoyl-CoA:phosphate propanoyltransferase (EC 2.3.1.-, 2.3.1.222, 2.3.1.8), encoded by pta [COCH_RS09430].
- ATP + Propionate <=> ADP + Propionyl phosphate in the cytosol. ATP:propanoate phosphotransferase (EC 2.7.2.1, 2.7.2.15), encoded by COCH_RS09425.

Lipids
- NADH + H+ + (2E)-Hexadecenoyl-CoA => NAD + Palmitoyl-CoA in the cytosol. acyl-CoA dehydrogenase (hexadecanoyl-CoA), encoded by COCH_RS03690.
- 12 NADPH + Acetyl-CoA + 17 H+ + 6 Malonyl-CoA => 5 H2O + 12 NADP + 7 CoA + 6 CO2 + Myristic acid in the cytosol. b-ketoacyl synthetase (n-C14:0), no gene assigned.

Glutathione metabolism
- H2O + Cys-Gly <=> Glycine + L-Cysteine in the cytosol. L-cysteinylglycine dipeptidase (EC 3.4.11.1, 3.4.11.2, 3.4.11.23), encoded by map [COCH_RS04130] or COCH_RS10390.
- L-Glutamate + Cys-Gly => H2O + GSH in the cytosol. glutathione gamma-glutamylaminopeptidase (EC 2.3.2.2, 3.4.19.13), no gene assigned.

ATP biosynthesis
- ADP [cytosol] + Phosphate [cytosol] + 4 H+ [extracellular space] <=> H2O [cytosol] + ATP [cytosol] + 3 H+ [cytosol]. F(1)-ATPase (EC 3.6.3.14, 7.1.2.2), encoded by atpH [COCH_RS08630] and atpA [COCH_RS08615] and atpC [COCH_RS04585] and COCH_RS07010 and atpG [COCH_RS08605] and atpD [COCH_RS04590].

D-Alanine metabolism
- L-Alanine <=> D-Alanine in the cytosol. alanine racemase (EC 5.1.1.1), encoded by alr [COCH_RS00185].
- ATP + 2 D-Alanine => ADP + Phosphate + H+ + Ala-Ala in the cytosol. D-AlanineD-Alanine ligase (ADP-forming) (EC 6.3.2.4), no gene assigned.

Butanoate metabolism
- ATP + CoA + Acetoacetate => PPi + AMP + H+ + Acetoacetyl-CoA in the cytosol. Acetoacetate:CoA ligase (AMP-forming) (EC 6.2.1.16), encoded by COCH_RS10190 or (COCH_RS06880 and COCH_RS07660 and COCH_RS10190).

superpathway of methylglyoxal degradation
- D-Lactate + Ubiquinone-8 => Pyruvate + Ubiquinol-8 in the cytosol. D-lactate dehydrogenase (EC 1.1.-.-, 1.1.2.4, 1.1.5.-), encoded by dld [COCH_RS07880].

aerobic respiration I (cytochrome c)
- NADH + H+ + Ubiquinone-8 => NAD + Ubiquinol-8 in the cytosol. dihydronicotinamide adenine dinucleotide-coenzyme Q reductase (EC 1.6.5.2, 1.6.5.3, 1.6.5.9), encoded by COCH_RS09075.
- Succinate + Ubiquinone-8 <=> Fumarate + Ubiquinol-8 in the cytosol. fumarate reductase complex (i.e. FRD, involved in anaerobic respiration, repressed in aerobic respiration) (EC 1.3.5.1, 1.3.99.1), encoded by COCH_RS01230 or (COCH_RS01230 and COCH_RS01225).

enterobacterial common antigen biosynthesis
- UDP-N-acetylglucosamine + Undecaprenylphosphate <=> UMP + Undecaprenyl diphospho N-acetyl-glucosamine in the cytosol. UDP-N-acetyl-D-glucosamine:undecaprenyl-phosphate N-acetyl-D-glucosamine phosphotransferase (EC 2.7.8.33), encoded by COCH_RS02025.

pyruvate fermentation to hexanol (engineered)
- NADH + H+ + (2E)-Hexenoyl-CoA => NAD + Hexanoyl-CoA in the cytosol. trans-2-hexenoyl-CoA  reductase (NAD+) (EC 1.3.1.44), encoded by COCH_RS03690.

beta-Alanine metabolism
- L-Aspartate + H+ => CO2 + beta-Alanine in the cytosol. L-aspartate 1-carboxy-lyase (beta-alanine-forming) (EC 4.1.1.11, 4.1.1.15), encoded by panD [COCH_RS00545].
- ATP + beta-Alanine + Pantoate => PPi + AMP + 2 H+ + PAN in the cytosol. (R)-Pantoate:beta-alanine ligase (AMP-forming) (EC 6.3.2.1), encoded by panC [COCH_RS07565].

pyruvate to cytochrome bo oxidase electron transfer
- H2O + Pyruvate + Ubiquinone-8 => CO2 + Acetate + Ubiquinol-8 in the cytosol. pyruvic (cytochrome b1) dehydrogenase (EC 1.2.2.2, 1.2.5.1), encoded by COCH_RS04885.

long-chain fatty acid activation
- ATP + CoA + ocdca => PPi + AMP + H+ + strcoa in the cytosol. acyl-coenzyme A ligase (EC 6.2.1.3), encoded by COCH_RS06880 and COCH_RS07660 and COCH_RS10190.
- ATP + CoA + Myristic acid => PPi + AMP + H+ + Myristoyl-CoA in the cytosol. acyl-coenzyme A ligase (EC 6.2.1.3), encoded by COCH_RS06880 and COCH_RS07660 and COCH_RS10190.

Carbon fixation pathways in prokaryotes
- Fumarate + FADH2 => FAD + Succinate + H+ in the cytosol. Succinate:(acceptor) oxidoreductase (EC 1.3.99.1), encoded by COCH_RS01230 and COCH_RS01225.

superpathway of cytosolic glycolysis (plants), pyruvate dehydrogenase and TCA cycle
- NAD + CoA + 2-Oxoglutarate <=> NADH + CO2 + Succinyl-CoA in the cytosol. 2-Oxoglutarate dehydrogenase complex (EC 1.2.1.M9, 1.2.4.2, 1.8.1.4), encoded by COCH_RS08745 or lpdA [COCH_RS11010] or odhB [COCH_RS08760].

Channel-type facilitator
- H+ [extracellular space] + K+ [cytosol] <=> H+ [cytosol] + K+ [extracellular space]. potassium transport out via proton antiport (EC 2.A.37.-.-), encoded by COCH_RS00070 or COCH_RS00065.

Nucleotide Metabolism
- AMP + Triphosphate <=> ADP + PPi in the cytosol. adenylate kinase (Inorganic triphosphate), encoded by COCH_RS02505.

Aminobenzoate degradation
- H2O + 4-Nitrophenyl phosphate => Phosphate + PNP in the cytosol. 4-Nitrophenyl phosphate phosphohydrolase (EC 3.1.3.1, 3.1.3.2, 3.1.3.41), encoded by COCH_RS02015.

superpathway of histidine, purine, and pyrimidine biosynthesis
- S-Dihydroorotate + Ubiquinone-8 => Orotate + Ubiquinol-8 in the cytosol. (S)-dihydroorotate:quinone oxidoreductase (EC 1.3.3.1, 1.3.5.2), encoded by COCH_RS10950.

sedoheptulose bisphosphate bypass
- ATP + Sedoheptulose7-phosphate <=> ADP + H+ + Sedoheptulose 1,7-bisphosphate in the cytosol. ATP:Sedoheptulose 7-phosphate 1-phosphotransferase (EC 2.7.1.11), encoded by pfkA [COCH_RS08190].

Fatty acid activation
- ATP + CoA + octadecenoate => PPi + AMP + Octadecenoyl-CoA in the cytosol. fatty-acid--CoA ligase (octadecenoate), encoded by COCH_RS06880 and COCH_RS07660 and COCH_RS10190.

Fatty acid synthesis
- 15 NADPH + Acetyl-CoA + 22 H+ + 8 Malonyl-CoA => 7 H2O + 15 NADP + 9 CoA + 8 CO2 + octadecenoate in the cytosol. b-ketoacyl synthetase (n-C18:1), no gene assigned.
- 16 NADPH + 15 H+ + Acetoacetyl-ACP + 7 Malonyl-acyl-carrierprotein- => 8 H2O + 16 NADP + 7 CO2 + 7 ACP + Octadecanoyl-ACP in the cytosol. Fatty acid biosynthesis (n-C18:0), no gene assigned.

Phenylalanine metabolism
- L-Glutamate + Phenylpyruvate => 2-Oxoglutarate + L-Phenylalanine in the cytosol. L-Phenylalanine:2-oxoglutarate aminotransferase (EC 2.6.1.1, 2.6.1.5, 2.6.1.57), no gene assigned.

Toluene degradation
- H2O + NADP + p-Hydroxybenzaldehyde => NADPH + 2 H+ + 4-Hydroxybenzoate in the cytosol. 4-Hydroxybenzaldehyde:NADP+ oxidoreductase (EC 1.2.1.7), no gene assigned.

Synthesis and degradation of ketone bodies
- H2O + Acetyl-CoA + Acetoacetyl-CoA => CoA + H+ + HMG-CoA in the cytosol. acetyl-CoA:acetoacetyl-CoA C-acetyltransferase (thioester-hydrolysing, carboxymethyl-forming) (EC 2.3.3.10, 4.1.3.5), no gene assigned.

Teichoic acid biosynthesis
- Isopentenyldiphosphate + all-trans-Hexaprenyl diphosphate => PPi + H+ + all-trans-Heptaprenyl diphosphate in the cytosol. trans-hexaprenyltranstransferase (EC 2.5.1.-, 2.5.1.30), no gene assigned.

superpathway of branched chain amino acid biosynthesis
- NADPH + H+ + 2-Aceto-2-hydroxybutanoate => NADP + 2,3-Dihydroxy-3-methylvalerate in the cytosol. ketol-acid reductoisomerase (2-Acetolactate) (EC 1.1.1.86), no gene assigned.

Lipid A-core biosynthesis (E. coli K-12)
- 3 H+ + kdo2-lipid a + ADP-L-glycero-D-manno-heptose => ADP + heptosyl-kdo2-lipidA in the cytosol. heptosyltransferase I (LPS core synthesis) (EC 2.4.-.-), no gene assigned.
- ADP-L-glycero-D-manno-heptose + heptosyl-kdo2-lipidA => ADP + heptosyl-heptosyl-kdo2-lipidA in the cytosol. heptosyltransferase II (LPS core synthesis) (EC 2.-.-.-), no gene assigned.

Threonine and Lysine Metabolism
- NADPH + NH3 + 2 H+ + tetrahydrodipicolinate => NADP + meso-2,6-Diaminopimelate in the cytosol. diaminopimelate dehydrogenase, no gene assigned.

L-lysine biosynthesis I
- Pyruvate + L-Aspartate4-semialdehyde => 2 H2O + H+ + Dihydrodipicolinate in the cytosol. L-Aspartate-4-semialdehyde hydro-lyase (adding pyruvate and cyclizing) (EC 4.2.1.52), no gene assigned.

Valine, leucine and isoleucine biosynthesis
- 2,3-Dihydroxy-3-methylvalerate => H2O + 3MOP in the cytosol. (R)-2,3-Dihydroxy-3-methylpentanoate hydro-lyase (EC 4.2.1.9), no gene assigned.

Valine, leucine, and isoleucine metabolism
- NADH + H+ + Dimethylacryloyl-CoA => NAD + Isovaleryl-CoA in the cytosol. acyl-CoA dehydrogenase (isovaleryl-CoA) (EC 1.3.99.10), no gene assigned.